A KEGG organism pathway
Organism: Parabacteroides goldsteinii (Prokaryotes > Bacteria > Bacteroidota > Parabacteroides)
Derived from the reference map by orthology, which does not show that the pathway is active here.

Reaction sequence 1:
1. Pyruvate => (S)-2-Acetolactate. (S)-2-Acetolactate + CO2 <=> 2 Pyruvate (R00226, EC 2.2.1.6). Catalysed by acetolactate synthase I/II/III large subunit: ilvB (K6V26_16410); acetolactate synthase I/III small subunit: ilvN (K6V26_16405).
2. (S)-2-Acetolactate <=> 3-Hydroxy-3-methyl-2-oxobutanoic acid (R05071, EC 1.1.1.86). Catalysed by ketol-acid reductoisomerase: ilvC (K6V26_16395).
3. 3-Hydroxy-3-methyl-2-oxobutanoic acid => (R)-2,3-Dihydroxy-3-methylbutanoate. (R)-2,3-Dihydroxy-3-methylbutanoate + NADP+ <=> 3-Hydroxy-3-methyl-2-oxobutanoic acid + NADPH + H+ (R04440, EC 1.1.1.86). Catalysed by ketol-acid reductoisomerase: ilvC.
- Alternative to steps 2-3: (S)-2-Acetolactate => (R)-2,3-Dihydroxy-3-methylbutanoate. (R)-2,3-Dihydroxy-3-methylbutanoate + NADP+ <=> (S)-2-Acetolactate + NADPH + H+ (R04439, EC 1.1.1.86). Catalysed by ketol-acid reductoisomerase: ilvC.
4. (R)-2,3-Dihydroxy-3-methylbutanoate => 3-Methyl-2-oxobutanoic acid. (R)-2,3-Dihydroxy-3-methylbutanoate <=> 3-Methyl-2-oxobutanoic acid + H2O (R04441, EC 4.2.1.9). Catalysed by dihydroxy-acid dehydratase: K6V26_05505, ilvD (K6V26_16415).
5. 3-Methyl-2-oxobutanoic acid <=> L-Valine. L-Valine + 2-Oxoglutarate <=> 3-Methyl-2-oxobutanoic acid + L-Glutamate (R01214, EC 2.6.1.42). Catalysed by branched-chain amino acid aminotransferase: K6V26_12685.
6. New starting compound: 2-Oxobutanoate => (S)-2-Aceto-2-hydroxybutanoate. Pyruvate + 2-Oxobutanoate <=> (S)-2-Aceto-2-hydroxybutanoate + CO2 (R08648, EC 2.2.1.6). Catalysed by acetolactate synthase I/II/III large subunit: ilvB; acetolactate synthase I/III small subunit: ilvN.
7. (S)-2-Aceto-2-hydroxybutanoate <=> (R)-3-Hydroxy-3-methyl-2-oxopentanoate (R05069, EC 1.1.1.86). Catalysed by ketol-acid reductoisomerase: ilvC.
8. (R)-3-Hydroxy-3-methyl-2-oxopentanoate => (R)-2,3-Dihydroxy-3-methylpentanoate. (R)-2,3-Dihydroxy-3-methylpentanoate + NADP+ <=> (R)-3-Hydroxy-3-methyl-2-oxopentanoate + NADPH + H+ (R05068, EC 1.1.1.86). Catalysed by ketol-acid reductoisomerase: ilvC.
9. (R)-2,3-Dihydroxy-3-methylpentanoate => (S)-3-Methyl-2-oxopentanoic acid. (R)-2,3-Dihydroxy-3-methylpentanoate <=> (S)-3-Methyl-2-oxopentanoic acid + H2O (R05070, EC 4.2.1.9). Catalysed by dihydroxy-acid dehydratase: K6V26_05505, ilvD.
10. (S)-3-Methyl-2-oxopentanoic acid <=> L-Isoleucine. L-Isoleucine + 2-Oxoglutarate <=> (S)-3-Methyl-2-oxopentanoic acid + L-Glutamate (R02199, EC 2.6.1.42). Catalysed by branched-chain amino acid aminotransferase: K6V26_12685.

Reaction sequence 2:
1. Oxaloacetate + Acetyl-CoA => Citrate. Citrate + CoA <=> Acetyl-CoA + H2O + Oxaloacetate (R00351, EC 2.3.3.1, 2.3.3.5). Catalysed by citrate synthase: K6V26_07085.
2. Citrate => Isocitrate. Citrate <=> cis-Aconitate + H2O (R01325, EC 4.2.1.3). Catalysed by aconitate hydratase: K6V26_07075. Then: Isocitrate <=> cis-Aconitate + H2O (R01900, EC 4.2.1.3). Catalysed by aconitate hydratase: K6V26_07075. Alternatively: Citrate <=> Isocitrate (R01324, EC 4.2.1.3). Catalysed by aconitate hydratase: K6V26_07075.
3. Isocitrate => 2-Oxoglutarate. Isocitrate + NADP+ <=> Oxalosuccinate + NADPH + H+ (R01899, EC 1.1.1.42). Catalysed by isocitrate dehydrogenase: icd (K6V26_07080). Then: Oxalosuccinate <=> 2-Oxoglutarate + CO2 (R00268, EC 1.1.1.42). Catalysed by isocitrate dehydrogenase: icd. Alternatively: Isocitrate + NADP+ <=> 2-Oxoglutarate + CO2 + NADPH + H+ (R00267, EC 1.1.1.42). Catalysed by isocitrate dehydrogenase: icd.

Reaction sequence 3:
1. Pyruvate => (R)-2-Methylmalate. Acetyl-CoA + Pyruvate + H2O <=> (R)-2-Methylmalate + CoA (R07399, EC 2.3.3.21). Catalysed by (R)-citramalate synthase: K6V26_16350.
2. (R)-2-Methylmalate => 2-Methylmaleate. (R)-2-Methylmalate <=> 2-Methylmaleate + H2O (R03896, EC 4.2.1.35). Catalysed by 3-isopropylmalate/(R)-2-methylmalate dehydratase large subunit: leuC (K6V26_16360); 3-isopropylmalate/(R)-2-methylmalate dehydratase small subunit: leuD (K6V26_16355).
3. 2-Methylmaleate => D-erythro-3-Methylmalate. 2-Methylmaleate + H2O <=> D-erythro-3-Methylmalate (R03898, EC 4.2.1.35). Catalysed by 3-isopropylmalate/(R)-2-methylmalate dehydratase large subunit: leuC; 3-isopropylmalate/(R)-2-methylmalate dehydratase small subunit: leuD.
4. D-erythro-3-Methylmalate => 2-Oxobutanoate. 2-Oxobutanoate + CO2 + NADH + H+ <=> D-erythro-3-Methylmalate + NAD+ (R00994, EC 1.1.1.85). Catalysed by 3-isopropylmalate dehydrogenase: leuB (K6V26_16340).

Reaction sequence 4:
1. 3-Methyl-2-oxobutanoic acid + Acetyl-CoA => alpha-Isopropylmalate. alpha-Isopropylmalate + CoA <=> Acetyl-CoA + 3-Methyl-2-oxobutanoic acid + H2O (R01213, EC 2.3.3.13). Catalysed by 2-isopropylmalate synthase: K6V26_16365.
2. alpha-Isopropylmalate => (2R,3S)-3-Isopropylmalate. alpha-Isopropylmalate <=> 2-Isopropylmaleate + H2O (R03968, EC 4.2.1.33). Catalysed by 3-isopropylmalate/(R)-2-methylmalate dehydratase large subunit: leuC; 3-isopropylmalate/(R)-2-methylmalate dehydratase small subunit: leuD. Then: (2R,3S)-3-Isopropylmalate <=> 2-Isopropylmaleate + H2O (R04001, EC 4.2.1.33). Catalysed by 3-isopropylmalate/(R)-2-methylmalate dehydratase large subunit: leuC; 3-isopropylmalate/(R)-2-methylmalate dehydratase small subunit: leuD.
3. (2R,3S)-3-Isopropylmalate => 4-Methyl-2-oxopentanoate. (2R,3S)-3-Isopropylmalate + NAD+ <=> (2S)-2-Isopropyl-3-oxosuccinate + NADH + H+ (R04426, EC 1.1.1.85). Catalysed by 3-isopropylmalate dehydrogenase: leuB. Then: 4-Methyl-2-oxopentanoate + CO2 <=> (2S)-2-Isopropyl-3-oxosuccinate (R01652). Non-enzymatic.

Reaction sequence 5 (genes listed for only part of it):
1. Pyruvate + Thiamin diphosphate => 2-(alpha-Hydroxyethyl)thiamine diphosphate. Pyruvate + Thiamin diphosphate <=> 2-(alpha-Hydroxyethyl)thiamine diphosphate + CO2 (R00014, EC 2.2.1.6). Catalysed by acetolactate synthase I/II/III large subunit: ilvB; acetolactate synthase I/III small subunit: ilvN.
2. 2-(alpha-Hydroxyethyl)thiamine diphosphate + Enzyme N6-(lipoyl)lysine => [Dihydrolipoyllysine-residue acetyltransferase] S-acetyldihydrolipoyllysine + Thiamin diphosphate. Reaction R03270. No gene is listed for this step.
3. [Dihydrolipoyllysine-residue acetyltransferase] S-acetyldihydrolipoyllysine => Acetyl-CoA + Enzyme N6-(dihydrolipoyl)lysine. Reaction R02569. No gene is listed for this step.
- Alternative to steps 1-3: Pyruvate => Acetyl-CoA. Pyruvate + CoA + NAD+ <=> Acetyl-CoA + CO2 + NADH + H+ (R00209, EC 1.2.1.104). Catalysed by dihydrolipoyl dehydrogenase: lpdA (K6V26_08115), lpdA (K6V26_22775). Alternatively: 2 Reduced ferredoxin + Acetyl-CoA + CO2 + 2 H+ <=> 2 Oxidized ferredoxin + Pyruvate + CoA (R01196, EC 1.2.7.1, 1.2.7.11). Catalysed by 2-oxoglutarate/2-oxoacid ferredoxin oxidoreductase subunit alpha: K6V26_06585, K6V26_21265; 2-oxoglutarate/2-oxoacid ferredoxin oxidoreductase subunit beta: K6V26_06575, K6V26_21260; pyruvate-ferredoxin/flavodoxin oxidoreductase: nifJ (K6V26_12675). Alternatively: Pyruvate + CoA + Oxidized flavodoxin <=> Acetyl-CoA + CO2 + Reduced flavodoxin (R10866, EC 1.2.8.1). Catalysed by pyruvate-ferredoxin/flavodoxin oxidoreductase: nifJ.
4. Enzyme N6-(dihydrolipoyl)lysine => Enzyme N6-(lipoyl)lysine. Enzyme N6-(dihydrolipoyl)lysine + NAD+ <=> Enzyme N6-(lipoyl)lysine + NADH + H+ (R07618, EC 1.8.1.4). Catalysed by dihydrolipoyl dehydrogenase: lpdA.

Reaction sequence 6 (genes listed for only part of it):
1. L-Glutamate => N-Acetyl-L-glutamate. Reaction R00259. No gene is listed for this step.
2. N-Acetyl-L-glutamate => N-Acetyl-L-glutamate 5-phosphate. ATP + N-Acetyl-L-glutamate <=> ADP + N-Acetyl-L-glutamate 5-phosphate (R02649, EC 2.7.2.8). Catalysed by acetylglutamate kinase: argB (K6V26_04560).
3. N-Acetyl-L-glutamate 5-phosphate => N-Acetyl-L-glutamate 5-semialdehyde. N-Acetyl-L-glutamate 5-semialdehyde + Orthophosphate + NADP+ <=> N-Acetyl-L-glutamate 5-phosphate + NADPH + H+ (R03443, EC 1.2.1.38). Catalysed by N-acetyl-gamma-glutamyl-phosphate reductase: argC (K6V26_02345).
4. N-Acetyl-L-glutamate 5-semialdehyde => N-Acetylornithine. N-Acetylornithine + 2-Oxoglutarate <=> N-Acetyl-L-glutamate 5-semialdehyde + L-Glutamate (R02283, EC 2.6.1.11). Catalysed by acetylornithine/N-succinyldiaminopimelate aminotransferase: K6V26_02340.
5. N-Acetylornithine => L-Ornithine. N-Acetylornithine + H2O <=> Acetate + L-Ornithine (R00669, EC 3.5.1.16). Catalysed by acetylornithine deacetylase: K6V26_23950.

Further reactions:
- L-Aspartate => 4-Phospho-L-aspartate. ATP + L-Aspartate <=> ADP + 4-Phospho-L-aspartate (R00480, EC 2.7.2.4). Catalysed by aspartate kinase: K6V26_02985, K6V26_15715.
- 4-Phospho-L-aspartate => L-Aspartate 4-semialdehyde. L-Aspartate 4-semialdehyde + Orthophosphate + NADP+ <=> 4-Phospho-L-aspartate + NADPH + H+ (R02291, EC 1.2.1.11). Catalysed by aspartate-semialdehyde dehydrogenase: K6V26_24910.
- Links 2-Oxoglutarate + L-Phenylalanine and L-Glutamate + Phenylpyruvate. L-Phenylalanine + 2-Oxoglutarate <=> Phenylpyruvate + L-Glutamate (R00694, EC 2.6.1.1). Catalysed by aspartate aminotransferase: K6V26_02470, K6V26_18975.
- Links 2-Oxoglutarate + L-Tyrosine and L-Glutamate + 3-(4-Hydroxyphenyl)pyruvate. L-Tyrosine + 2-Oxoglutarate <=> 3-(4-Hydroxyphenyl)pyruvate + L-Glutamate (R00734, EC 2.6.1.1). Catalysed by aspartate aminotransferase: K6V26_02470, K6V26_18975.
- 2-Oxoglutarate => Succinyl-CoA. 2 Reduced ferredoxin + Succinyl-CoA + CO2 + 2 H+ <=> 2 Oxidized ferredoxin + 2-Oxoglutarate + CoA (R01197, EC 1.2.7.11, 1.2.7.3). Catalysed by 2-oxoglutarate/2-oxoacid ferredoxin oxidoreductase subunit alpha: K6V26_06585, K6V26_21265; 2-oxoglutarate/2-oxoacid ferredoxin oxidoreductase subunit beta: K6V26_06575, K6V26_21260; 2-oxoglutarate ferredoxin oxidoreductase subunit delta: K6V26_06590; 2-oxoglutarate ferredoxin oxidoreductase subunit gamma: K6V26_06570.
- 2-Oxoglutarate => Succinyl-CoA. 2-Oxoglutarate + CoA + NAD+ <=> Succinyl-CoA + CO2 + NADH + H+ (R08549, EC 1.2.1.105). Catalysed by dihydrolipoyl dehydrogenase: lpdA; 2-oxoglutarate dehydrogenase E2 component (dihydrolipoamide succinyltransferase): K6V26_08105.
- 2-Oxoadipate => Glutaryl-CoA. 2-Oxoadipate + CoA + NAD+ <=> Glutaryl-CoA + CO2 + NADH + H+ (R01933, EC 1.2.1.-). Catalysed by dihydrolipoyl dehydrogenase: lpdA; 2-oxoglutarate dehydrogenase E2 component (dihydrolipoamide succinyltransferase): K6V26_08105.
- 3-Methyl-2-oxobutanoic acid => 2-Methylpropanoyl-CoA. 3-Methyl-2-oxobutanoic acid + CoA + NAD+ <=> 2-Methylpropanoyl-CoA + CO2 + NADH + H+ (R01210, EC 1.2.1.25). Catalysed by dihydrolipoyl dehydrogenase: lpdA; 2-oxoisovalerate dehydrogenase E1 component: K6V26_08100.
- 2-Oxobutanoate <=> (S)-2-Aminobutanoate. (S)-2-Aminobutanoate + 2-Oxoglutarate <=> 2-Oxobutanoate + L-Glutamate (R10991, EC 2.6.1.42). Catalysed by branched-chain amino acid aminotransferase: K6V26_12685.
- (S)-3-Methyl-2-oxopentanoic acid => (S)-2-Methylbutanoyl-CoA. (S)-3-Methyl-2-oxopentanoic acid + CoA + NAD+ <=> (S)-2-Methylbutanoyl-CoA + CO2 + NADH + H+ (R03171, EC 1.2.1.25). Catalysed by dihydrolipoyl dehydrogenase: lpdA; 2-oxoisovalerate dehydrogenase E1 component: K6V26_08100.
- Oxaloacetate <=> L-Aspartate. L-Aspartate + 2-Oxoglutarate <=> Oxaloacetate + L-Glutamate (R00355, EC 2.6.1.1). Catalysed by aspartate aminotransferase: K6V26_02470, K6V26_18975.
- alpha-Isopropylmalate => (2R,3S)-3-Isopropylmalate. (2R,3S)-3-Isopropylmalate <=> alpha-Isopropylmalate (R10170, EC 4.2.1.33). Catalysed by 3-isopropylmalate/(R)-2-methylmalate dehydratase large subunit: leuC; 3-isopropylmalate/(R)-2-methylmalate dehydratase small subunit: leuD.
- (2R,3S)-3-Isopropylmalate => 4-Methyl-2-oxopentanoate. (2R,3S)-3-Isopropylmalate + NAD+ <=> 4-Methyl-2-oxopentanoate + CO2 + NADH + H+ (R10052, EC 1.1.1.85). Catalysed by 3-isopropylmalate dehydrogenase: leuB.
- 4-Methyl-2-oxopentanoate <=> L-Leucine. L-Leucine + 2-Oxoglutarate <=> 4-Methyl-2-oxopentanoate + L-Glutamate (R01090, EC 2.6.1.42). Catalysed by branched-chain amino acid aminotransferase: K6V26_12685.
- 4-Methyl-2-oxopentanoate => 3-Methylbutanoyl-CoA. 4-Methyl-2-oxopentanoate + CoA + NAD+ <=> 3-Methylbutanoyl-CoA + CO2 + NADH + H+ (R01651, EC 1.2.1.25). Catalysed by dihydrolipoyl dehydrogenase: lpdA; 2-oxoisovalerate dehydrogenase E1 component: K6V26_08100.
- 2-(2'-Methylthio)ethylmalic acid <=> 3-(2'-Methylthio)ethylmalic acid (R08620, EC 4.2.1.170). Catalysed by 3-isopropylmalate/(R)-2-methylmalate dehydratase large subunit: leuC.
- Links 2-Oxo-5-methylthiopentanoic acid and Homomethionine. 2-Oxo-5-methylthiopentanoic acid + L-Amino acid <=> Homomethionine + 2-Oxo acid (R08622, EC 2.6.1.-). Catalysed by branched-chain amino acid aminotransferase: K6V26_12685.
- 2-(3'-Methylthio)propylmalic acid <=> 3-(3'-Methylthio)propylmalic acid (R08624, EC 4.2.1.170). Catalysed by 3-isopropylmalate/(R)-2-methylmalate dehydratase large subunit: leuC.
- Links 2-Oxo-6-methylthiohexanoic acid and Dihomomethionine. 2-Oxo-6-methylthiohexanoic acid + L-Amino acid <=> Dihomomethionine + 2-Oxo acid (R08626, EC 2.6.1.-). Catalysed by branched-chain amino acid aminotransferase: K6V26_12685.
- 2-(4'-Methylthio)butylmalic acid <=> 3-(4'-Methylthio)butylmalic acid (R08628, EC 4.2.1.170). Catalysed by 3-isopropylmalate/(R)-2-methylmalate dehydratase large subunit: leuC.
- 2-(5'-Methylthio)pentylmalic acid <=> 3-(5'-Methylthio)pentylmalic acid (R08634, EC 4.2.1.170). Catalysed by 3-isopropylmalate/(R)-2-methylmalate dehydratase large subunit: leuC.
- 2-(6'-Methylthio)hexylmalic acid <=> 3-(6'-Methylthio)hexylmalic acid (R08641, EC 4.2.1.170). Catalysed by 3-isopropylmalate/(R)-2-methylmalate dehydratase large subunit: leuC.
- 2-(7'-Methylthio)heptylmalic acid <=> 3-(7'-Methylthio)heptylmalic acid (R08645, EC 4.2.1.170). Catalysed by 3-isopropylmalate/(R)-2-methylmalate dehydratase large subunit: leuC.

This pathway is 2-Oxocarboxylic acid metabolism - Parabacteroides goldsteinii.
KEGG pathway pgol01210
Class: Pathway map

Modules complete in this genome:
- Valine/isoleucine biosynthesis, pyruvate => valine / 2-oxobutanoate => isoleucine (M00019)
- Citrate cycle, first carbon oxidation, oxaloacetate => 2-oxoglutarate (M00010)
- Citrate cycle, second carbon oxidation, 2-oxoglutarate => oxaloacetate (M00011)
- Isoleucine biosynthesis, pyruvate => 2-oxobutanoate (M00535)
- Leucine biosynthesis, 2-oxoisovalerate => 2-oxoisocaproate (M00432)
- Pyruvate oxidation, pyruvate => acetyl-CoA (M00307)
